# Carbon metabolism - Mesocricetus auratus (golden hamster)
KEGG pathway maua01200
Organism: Mesocricetus auratus (golden hamster) (Eukaryotes > Animals > Mammals > Rodents)
Projected from a reference pathway through KEGG orthologs, so not all of it need apply to this organism.
Class: Pathway map

Carbon metabolism is the most basic aspect of life. This map presents an overall view of central carbon metabolism, where the number of carbons is shown for each compound denoted by a circle, excluding a cofactor (CoA, CoM, THF, or THMPT) that is replaced by an asterisk. The map contains carbon utilization pathways of glycolysis (map00010), pentose phosphate pathway (map00030), and citrate cycle (map00020), and six known carbon fixation pathways (map00710 and map00720) as well as some pathways of methane metabolism (map00680). The six carbon fixation pathways are: (1) reductive pentose phosphate cycle (Calvin cycle) in plants and cyanobacteria that perform oxygenic photosynthesis, (2) reductive citrate cycle in photosynthetic green sulfur bacteria and some chemolithoautotrophs, (3) 3-hydroxypropionate bi-cycle in photosynthetic green nonsulfur bacteria, two variants of 4-hydroxybutyrate pathways in Crenarchaeota called (4) hydroxypropionate-hydroxybutyrate cycle and (5) dicarboxylate-hydroxybutyrate cycle, and (6) reductive acetyl-CoA pathway in methanogenic bacteria.

## Pentose phosphate pathway (Pentose phosphate cycle) (module M00004, complete in this genome)
(1) beta-D-Glucose 6-phosphate => D-Glucono-1,5-lactone 6-phosphate. beta-D-Glucose 6-phosphate + NADP+ <=> D-Glucono-1,5-lactone 6-phosphate + NADPH + H+ (R02736, EC 1.1.1.363, 1.1.1.49). Catalysed by glucose-6-phosphate 1-dehydrogenase: G6pd (101824850); hexose-6-phosphate dehydrogenase: H6pd (101827522). Alternatively: beta-D-Glucose 6-phosphate + NAD+ <=> D-Glucono-1,5-lactone 6-phosphate + NADH + H+ (R10907, EC 1.1.1.363). Catalysed by glucose-6-phosphate 1-dehydrogenase: G6pd.
(2) D-Glucono-1,5-lactone 6-phosphate => 6-Phospho-D-gluconate. D-Glucono-1,5-lactone 6-phosphate + H2O <=> 6-Phospho-D-gluconate (R02035, EC 3.1.1.31). Catalysed by 6-phosphogluconolactonase: Pgls (101827206); hexose-6-phosphate dehydrogenase: H6pd.
(3) 6-Phospho-D-gluconate => D-Ribulose 5-phosphate. 6-Phospho-D-gluconate + NADP+ <=> D-Ribulose 5-phosphate + CO2 + NADPH + H+ (R01528, EC 1.1.1.44). Catalysed by 6-phosphogluconate dehydrogenase: Pgd (101830889). Alternatively: 6-Phospho-D-gluconate + NAD+ <=> D-Ribulose 5-phosphate + CO2 + NADH + H+ (R10221, EC 1.1.1.343). Catalysed by 6-phosphogluconate dehydrogenase: Pgd.
(4) D-Ribulose 5-phosphate <=> D-Xylulose 5-phosphate (R01529, EC 5.1.3.1). Catalysed by ribulose-phosphate 3-epimerase: Rpe (101834267).
(5) From the product of step 3: D-Ribulose 5-phosphate <=> D-Ribose 5-phosphate. D-Ribose 5-phosphate <=> D-Ribulose 5-phosphate (R01056, EC 5.3.1.6). Catalysed by ribose 5-phosphate isomerase A: Rpia (101842968).
(6) D-Ribose 5-phosphate + D-Xylulose 5-phosphate <=> Sedoheptulose 7-phosphate + D-Glyceraldehyde 3-phosphate. Sedoheptulose 7-phosphate + D-Glyceraldehyde 3-phosphate <=> D-Ribose 5-phosphate + D-Xylulose 5-phosphate (R01641, EC 2.2.1.1). Catalysed by transketolase: Tktl1 (101839441), Tktl2 (101839576), Tkt (101841500).
(7) Sedoheptulose 7-phosphate + D-Glyceraldehyde 3-phosphate <=> D-Erythrose 4-phosphate + D-Fructose 6-phosphate (R08575, EC 2.2.1.2). Catalysed by transaldolase: Taldo1 (101826136).
(8) D-Erythrose 4-phosphate + D-Xylulose 5-phosphate <=> D-Fructose 6-phosphate + D-Glyceraldehyde 3-phosphate. D-Fructose 6-phosphate + D-Glyceraldehyde 3-phosphate <=> D-Erythrose 4-phosphate + D-Xylulose 5-phosphate (R01067, EC 2.2.1.1). Catalysed by transketolase: Tktl1, Tktl2, Tkt.
(9) D-Fructose 6-phosphate <=> alpha-D-Glucose 6-phosphate. alpha-D-Glucose 6-phosphate <=> D-Fructose 6-phosphate (R13199, EC 5.3.1.9). Catalysed by glucose-6-phosphate isomerase: Gpi (101830188).
(10) alpha-D-Glucose 6-phosphate <=> beta-D-Glucose 6-phosphate (R02739, EC 5.3.1.9). Catalysed by glucose-6-phosphate isomerase: Gpi.

## Glycolysis (Embden-Meyerhof pathway), glucose => pyruvate (module M00001, complete in this genome)
(1) alpha-D-Glucose => alpha-D-Glucose 6-phosphate. ATP + alpha-D-Glucose <=> ADP + alpha-D-Glucose 6-phosphate (R01786, EC 2.7.1.1, 2.7.1.2). Catalysed by hexokinase: Hk3 (101825158), Hk2 (101831511), Hkdc1 (101839646), Hk1 (101839911); glucokinase: Gck (101839629). Alternatively: alpha-D-Glucose + ADP <=> alpha-D-Glucose 6-phosphate + AMP (R09085, EC 2.7.1.147). Catalysed by ADP-dependent glucokinase: Adpgk (101834000).
(2) alpha-D-Glucose 6-phosphate <=> D-Fructose 6-phosphate. Reaction R13199 (Gpi), as in step 9 of module M00004.
(3) D-Fructose 6-phosphate => D-Fructose 1,6-bisphosphate. ATP + D-Fructose 6-phosphate <=> ADP + D-Fructose 1,6-bisphosphate (R00756, EC 2.7.1.11). Catalysed by 6-phosphofructokinase 1: Pfkm (101830760), Pfkl (101832271), Pfkp (101840180).
(4) D-Fructose 1,6-bisphosphate <=> Glycerone phosphate + D-Glyceraldehyde 3-phosphate (R01068, EC 4.1.2.13). Catalysed by fructose-bisphosphate aldolase, class I: Aldoc (101828733), Aldob (101835266), 101835270, Aldoa (101839423).
(5) Glycerone phosphate <=> D-Glyceraldehyde 3-phosphate. D-Glyceraldehyde 3-phosphate <=> Glycerone phosphate (R01015, EC 5.3.1.1). Catalysed by triosephosphate isomerase (TIM): Tpi1 (101843280).
(6) D-Glyceraldehyde 3-phosphate <=> 3-Phospho-D-glyceroyl phosphate. D-Glyceraldehyde 3-phosphate + Orthophosphate + NAD+ <=> 3-Phospho-D-glyceroyl phosphate + NADH + H+ (R01061, EC 1.2.1.12). Catalysed by glyceraldehyde 3-phosphate dehydrogenase (phosphorylating): 101823612, 101826794, 101833705, 101839074, 106022412, 121132728, Gapdh (121132788), 121141373.
(7) 3-Phospho-D-glyceroyl phosphate <=> 3-Phospho-D-glycerate. ATP + 3-Phospho-D-glycerate <=> ADP + 3-Phospho-D-glyceroyl phosphate (R01512, EC 2.7.2.3). Catalysed by phosphoglycerate kinase: Pgk1 (101829392), Pgk2 (101830160), 110340293.
(8) 3-Phospho-D-glycerate <=> 2-Phospho-D-glycerate. 2-Phospho-D-glycerate <=> 3-Phospho-D-glycerate (R01518, EC 5.4.2.11). Catalysed by 2,3-bisphosphoglycerate-dependent phosphoglycerate mutase: Pgam2 (101824939), Pgam1 (101838267), 121133188, 121140902.
(9) 2-Phospho-D-glycerate <=> Phosphoenolpyruvate. 2-Phospho-D-glycerate <=> Phosphoenolpyruvate + H2O (R00658, EC 4.2.1.11). Catalysed by enolase 1/2/3: 101824431, Eno1 (101829906), Eno3 (101839187), Eno2 (101844253); enolase 4: Eno4 (101835548).
(10) Phosphoenolpyruvate => Pyruvate. ATP + Pyruvate <=> ADP + Phosphoenolpyruvate (R00200, EC 2.7.1.40). Catalysed by pyruvate kinase: Pkm (101836437); pyruvate kinase isozymes R/L: Pklr (101831687).

## Citrate cycle (TCA cycle, Krebs cycle) (module M00009, complete in this genome)
(1) Acetyl-CoA + Oxaloacetate <=> Citrate. Citrate + CoA <=> Acetyl-CoA + H2O + Oxaloacetate (R00351, EC 2.3.3.1). Catalysed by citrate synthase: Cs (101826819).
(2) Citrate => Isocitrate. Citrate <=> cis-Aconitate + H2O (R01325, EC 4.2.1.3). Catalysed by aconitate hydratase: Aco1 (101826983), Aco2 (101840520). Then: Isocitrate <=> cis-Aconitate + H2O (R01900, EC 4.2.1.3). Catalysed by aconitate hydratase: Aco1, Aco2. Alternatively: Citrate <=> Isocitrate (R01324, EC 4.2.1.3). Catalysed by aconitate hydratase: Aco1, Aco2.
(3) Isocitrate => 2-Oxoglutarate. Isocitrate + NADP+ <=> Oxalosuccinate + NADPH + H+ (R01899, EC 1.1.1.42). Catalysed by isocitrate dehydrogenase: Idh2 (101826284), Idh1 (101836103). Then: Oxalosuccinate <=> 2-Oxoglutarate + CO2 (R00268, EC 1.1.1.42). Catalysed by isocitrate dehydrogenase: Idh2, Idh1. Alternatively: Isocitrate + NADP+ <=> 2-Oxoglutarate + CO2 + NADPH + H+ (R00267, EC 1.1.1.42). Catalysed by isocitrate dehydrogenase: Idh2, Idh1. Alternatively: Isocitrate + NAD+ <=> 2-Oxoglutarate + CO2 + NADH + H+ (R00709, EC 1.1.1.41). Catalysed by isocitrate dehydrogenase (NAD+): Idh3g (101834690), 101835451, Idh3a (101838042), Idh3b (101840901).
(4) 2-Oxoglutarate + Enzyme N6-(lipoyl)lysine => [Dihydrolipoyllysine-residue succinyltransferase] S-succinyldihydrolipoyllysine. 2-Oxoglutarate + Thiamin diphosphate <=> 3-Carboxy-1-hydroxypropyl-ThPP + CO2 (R00621, EC 1.2.4.2). Catalysed by 2-oxoglutarate dehydrogenase E1 component: Ogdhl (101830451), Ogdh (101835907). Then: 3-Carboxy-1-hydroxypropyl-ThPP + Enzyme N6-(lipoyl)lysine <=> [Dihydrolipoyllysine-residue succinyltransferase] S-succinyldihydrolipoyllysine + Thiamin diphosphate (R03316, EC 1.2.4.2). Catalysed by 2-oxoglutarate dehydrogenase E1 component: Ogdhl, Ogdh. Alternatively: 2-Oxoglutarate + Enzyme N6-(lipoyl)lysine <=> [Dihydrolipoyllysine-residue succinyltransferase] S-succinyldihydrolipoyllysine + CO2 (R01700, EC 1.2.4.2). Catalysed by 2-oxoglutarate dehydrogenase E1 component: Ogdhl, Ogdh.
(5) [Dihydrolipoyllysine-residue succinyltransferase] S-succinyldihydrolipoyllysine => Succinyl-CoA + Enzyme N6-(dihydrolipoyl)lysine. Succinyl-CoA + Enzyme N6-(dihydrolipoyl)lysine <=> CoA + [Dihydrolipoyllysine-residue succinyltransferase] S-succinyldihydrolipoyllysine (R02570, EC 2.3.1.61). Catalysed by 2-oxoglutarate dehydrogenase E2 component (dihydrolipoamide succinyltransferase): Dlst (101833467).
(6) Enzyme N6-(dihydrolipoyl)lysine => Enzyme N6-(lipoyl)lysine. Enzyme N6-(dihydrolipoyl)lysine + NAD+ <=> Enzyme N6-(lipoyl)lysine + NADH + H+ (R07618, EC 1.8.1.4). Catalysed by dihydrolipoyl dehydrogenase: Dld (101831240).
(7) Succinyl-CoA <=> Succinate. GTP + Succinate + CoA <=> GDP + Orthophosphate + Succinyl-CoA (R00432, EC 6.2.1.4). Catalysed by succinyl-CoA synthetase alpha subunit: Suclg1 (101826817); succinyl-CoA synthetase beta subunit: Sucla2 (101834007), Suclg2 (101844458). Alternatively: ITP + Succinate + CoA <=> IDP + Orthophosphate + Succinyl-CoA (R00727, EC 6.2.1.4). Catalysed by succinyl-CoA synthetase alpha subunit: Suclg1; succinyl-CoA synthetase beta subunit: Sucla2, Suclg2.
(8) Succinate <=> Fumarate. Quinone + Succinate <=> Hydroquinone + Fumarate (R02164, EC 1.3.5.1). Catalysed by succinate dehydrogenase (ubiquinone) flavoprotein subunit: Sdha (101827549); succinate dehydrogenase (ubiquinone) iron-sulfur subunit: Sdhb (101839856); succinate dehydrogenase (ubiquinone) cytochrome b560 subunit: Sdhc (101840886); succinate dehydrogenase (ubiquinone) membrane anchor subunit: Sdhd (101825913).
(9) Fumarate <=> (S)-Malate. (S)-Malate <=> Fumarate + H2O (R01082, EC 4.2.1.2). Catalysed by fumarate hydratase, class II: Fh (101842810).
(10) (S)-Malate <=> Oxaloacetate. (S)-Malate + NAD+ <=> Oxaloacetate + NADH + H+ (R00342, EC 1.1.1.37). Catalysed by malate dehydrogenase: Mdh1 (101833324); malate dehydrogenase: Mdh2 (101844686).

## Glycine cleavage system (module M00621, complete in this genome)
(1) Glycine + Lipoylprotein <=> [Protein]-S8-aminomethyldihydrolipoyllysine + CO2 (R03425, EC 1.4.4.2). Catalysed by glycine cleavage system P protein (glycine dehydrogenase): Gldc (101825783).
(2) [Protein]-S8-aminomethyldihydrolipoyllysine + Tetrahydrofolate <=> Dihydrolipoylprotein + 5,10-Methylenetetrahydrofolate + Ammonia (R04125, EC 2.1.2.10). Catalysed by glycine cleavage system T protein (aminomethyltransferase): Amt (101839922).
(3) Dihydrolipoylprotein => Lipoylprotein. Dihydrolipoylprotein + NAD+ <=> Lipoylprotein + NADH + H+ (R03815, EC 1.8.1.4). Catalysed by dihydrolipoyl dehydrogenase: Dld.
(4) From the substrate of step 2: Glycine + Tetrahydrofolate => Ammonia + 5,10-Methylenetetrahydrofolate. Glycine + Tetrahydrofolate + NAD+ <=> 5,10-Methylenetetrahydrofolate + Ammonia + CO2 + NADH + H+ (R01221, EC 1.4.1.27). Catalysed by glycine cleavage system P protein (glycine dehydrogenase): Gldc; dihydrolipoyl dehydrogenase: Dld; glycine cleavage system T protein (aminomethyltransferase): Amt; glycine cleavage system H protein: Gcsh (101830966).

## Serine biosynthesis, glycerate-3P => serine (module M00020, complete in this genome)
(1) 3-Phospho-D-glycerate => 3-Phosphonooxypyruvate. 3-Phospho-D-glycerate + NAD+ <=> 3-Phosphonooxypyruvate + NADH + H+ (R01513, EC 1.1.1.95). Catalysed by D-3-phosphoglycerate dehydrogenase / 2-oxoglutarate reductase: Phgdh (101835811).
(2) 3-Phosphonooxypyruvate => O-Phospho-L-serine. O-Phospho-L-serine + 2-Oxoglutarate <=> 3-Phosphonooxypyruvate + L-Glutamate (R04173, EC 2.6.1.52). Catalysed by phosphoserine aminotransferase: Psat1 (101836566).
(3) O-Phospho-L-serine => L-Serine. O-Phospho-L-serine + H2O <=> L-Serine + Orthophosphate (R00582, EC 3.1.3.3). Catalysed by phosphoserine phosphatase: Psph (101835185).

## Propanoyl-CoA metabolism, propanoyl-CoA => succinyl-CoA (module M00741, complete in this genome)
(1) Propanoyl-CoA => (S)-Methylmalonyl-CoA. ATP + Propanoyl-CoA + HCO3- <=> ADP + Orthophosphate + (S)-Methylmalonyl-CoA (R01859, EC 6.4.1.3). Catalysed by propionyl-CoA carboxylase alpha subunit: Pcca (101823310); propionyl-CoA carboxylase beta subunit: Pccb (101827757).
(2) (S)-Methylmalonyl-CoA => (R)-Methylmalonyl-CoA. (R)-Methylmalonyl-CoA <=> (S)-Methylmalonyl-CoA (R02765, EC 5.1.99.1). Catalysed by methylmalonyl-CoA/ethylmalonyl-CoA epimerase: Mcee (101823504).
(3) (R)-Methylmalonyl-CoA <=> Succinyl-CoA (R00833, EC 5.4.99.2). Catalysed by methylmalonyl-CoA mutase: Mmut (101831488).

## Reductive pentose phosphate cycle (Calvin cycle) (module M00165, partly present)
(1) CO2 + D-Ribulose 1,5-bisphosphate => 3-Phospho-D-glycerate. Reaction R00024. No gene is listed for this step.
(2) 3-Phospho-D-glycerate <=> 3-Phospho-D-glyceroyl phosphate. Reaction R01512 (Pgk1, Pgk2, 110340293), as in step 7 of module M00001.
(3) 3-Phospho-D-glyceroyl phosphate <=> D-Glyceraldehyde 3-phosphate. Reaction R01061 (101823612, 101826794, 101833705, 101839074, 106022412, 121132728, Gapdh, 121141373), as in step 6 of module M00001.
(4) D-Glyceraldehyde 3-phosphate <=> Glycerone phosphate. Reaction R01015 (Tpi1), as in step 5 of module M00001.
(5) D-Glyceraldehyde 3-phosphate + Glycerone phosphate <=> D-Fructose 1,6-bisphosphate. Reaction R01068 (Aldoc, Aldob, 101835270, Aldoa), as in step 4 of module M00001.
(6) D-Fructose 1,6-bisphosphate => D-Fructose 6-phosphate. D-Fructose 1,6-bisphosphate + H2O <=> D-Fructose 6-phosphate + Orthophosphate (R00762, EC 3.1.3.11). Catalysed by fructose-1,6-bisphosphatase I: Fbp2 (101822404), Fbp1 (101835605).
(7) D-Fructose 6-phosphate + D-Glyceraldehyde 3-phosphate <=> D-Erythrose 4-phosphate + D-Xylulose 5-phosphate. Reaction R01067 (Tktl1, Tktl2, Tkt), as in step 8 of module M00004.
(8) D-Erythrose 4-phosphate + Glycerone phosphate => Sedoheptulose 1,7-bisphosphate. Sedoheptulose 1,7-bisphosphate <=> Glycerone phosphate + D-Erythrose 4-phosphate (R01829, EC 4.1.2.13). Catalysed by fructose-bisphosphate aldolase, class I: Aldoc, Aldob, 101835270, Aldoa.
(9) From the product of step 7: D-Erythrose 4-phosphate + D-Fructose 6-phosphate <=> Sedoheptulose 7-phosphate + D-Glyceraldehyde 3-phosphate. Reaction R08575 (Taldo1), as in step 7 of module M00004.
(10) From the product of step 8: Sedoheptulose 1,7-bisphosphate => Sedoheptulose 7-phosphate. Reaction R01845. No gene is listed for this step.
(11) Sedoheptulose 7-phosphate + D-Glyceraldehyde 3-phosphate <=> D-Ribose 5-phosphate + D-Xylulose 5-phosphate. Reaction R01641 (Tktl1, Tktl2, Tkt), as in step 6 of module M00004.
(12) D-Ribose 5-phosphate <=> D-Ribulose 5-phosphate. Reaction R01056 (Rpia), as in step 5 of module M00004.
(13) From the product of step 11: D-Xylulose 5-phosphate <=> D-Ribulose 5-phosphate. Reaction R01529 (Rpe), as in step 4 of module M00004.
(14) D-Ribulose 5-phosphate => D-Ribulose 1,5-bisphosphate. Reaction R01523. No gene is listed for this step.

## Photorespiration (module M00532, partly present)
(1) D-Ribulose 1,5-bisphosphate => 2-Phosphoglycolate + 3-Phospho-D-glycerate. Reaction R03140. No gene is listed for this step.
(2) 2-Phosphoglycolate => Glycolate. 2-Phosphoglycolate + H2O <=> Glycolate + Orthophosphate (R01334, EC 3.1.3.18). Catalysed by phosphoglycolate phosphatase: Pgp (101832397).
(3) Glycolate + Oxygen <=> Glyoxylate + Hydrogen peroxide (R00475, EC 1.1.3.15). Catalysed by (S)-2-hydroxy-acid oxidase: Hao1 (101833920), Hao2 (121142215).
(4) Hydrogen peroxide => Oxygen. 2 Hydrogen peroxide <=> Oxygen + 2 H2O (R00009, EC 1.11.1.6). Catalysed by catalase: Cat (101824222).
(5) From the product of step 3: Glyoxylate + L-Glutamate => 2-Oxoglutarate + Glycine. Glycine + 2-Oxoglutarate <=> Glyoxylate + L-Glutamate (R00372, EC 2.6.1.44). Catalysed by alanine-glyoxylate transaminase / (R)-3-amino-2-methylpropionate-pyruvate transaminase: Agxt2 (101838780); alanine-glyoxylate transaminase / serine-glyoxylate transaminase / serine-pyruvate transaminase: Agxt (101836461).
* Alternative to step 5: Glyoxylate => Glycine. L-Alanine + Glyoxylate <=> Pyruvate + Glycine (R00369, EC 2.6.1.44). Catalysed by alanine-glyoxylate transaminase / (R)-3-amino-2-methylpropionate-pyruvate transaminase: Agxt2; alanine-glyoxylate transaminase / serine-glyoxylate transaminase / serine-pyruvate transaminase: Agxt.
(6) Glycine => L-Serine. 5,10-Methylenetetrahydrofolate + Glycine + H2O <=> Tetrahydrofolate + L-Serine (R00945, EC 2.1.2.1). Catalysed by glycine hydroxymethyltransferase: Shmt2 (101833272), Shmt1 (101839448).
(7) L-Serine + Glyoxylate <=> Hydroxypyruvate + Glycine (R00588, EC 2.6.1.45). Catalysed by alanine-glyoxylate transaminase / serine-glyoxylate transaminase / serine-pyruvate transaminase: Agxt.
(8) Hydroxypyruvate => D-Glycerate. Reaction R01388 or R01392. No gene is listed for this step.
(9) D-Glycerate => 3-Phospho-D-glycerate. Reaction R01514. No gene is listed for this step.
(10) From the product of step 7: Glycine => Ammonia. Reaction R01221 (Gldc, Dld, Amt, Gcsh), as in step 4 of module M00621.

## Malonate semialdehyde pathway, propanoyl-CoA => acetyl-CoA (module M00013, partly present)
(1) Propanoyl-CoA => Propenoyl-CoA. Electron-transferring flavoprotein + Propanoyl-CoA <=> Reduced electron-transferring flavoprotein + Propenoyl-CoA (R04432, EC 1.3.8.1). Catalysed by butyryl-CoA dehydrogenase: Acads (101830179). Alternatively: Propanoyl-CoA + Oxygen <=> Propenoyl-CoA + Hydrogen peroxide (R12356, EC 1.3.3.6). Catalysed by acyl-CoA oxidase: Acox1 (101838571), Acox3 (101841437).
(2) Propenoyl-CoA => 3-Hydroxypropionyl-CoA. 3-Hydroxypropionyl-CoA <=> Propenoyl-CoA + H2O (R03045, EC 4.2.1.17). Catalysed by enoyl-CoA hydratase: Echs1 (101823956).
(3) 3-Hydroxypropionyl-CoA => 3-Hydroxypropanoate. 3-Hydroxypropanoate + CoA <=> 3-Hydroxypropionyl-CoA + H2O (R03158, EC 3.1.2.4). Catalysed by 3-hydroxyisobutyryl-CoA hydrolase: Hibch (101830287).
(4) 3-Hydroxypropanoate => 3-Oxopropanoate. Reaction R01608. No gene is listed for this step.
(5) 3-Oxopropanoate => Acetyl-CoA. 3-Oxopropanoate + CoA + NAD+ <=> Acetyl-CoA + CO2 + NADH + H+ (R00705, EC 1.2.1.18, 1.2.1.27). Catalysed by malonate-semialdehyde dehydrogenase (acetylating) / methylmalonate-semialdehyde dehydrogenase: Aldh6a1 (101836416). Alternatively: 3-Oxopropanoate + CoA + NADP+ <=> Acetyl-CoA + CO2 + NADPH + H+ (R00706, EC 1.2.1.18). Catalysed by malonate-semialdehyde dehydrogenase (acetylating) / methylmalonate-semialdehyde dehydrogenase: Aldh6a1.

## C4-dicarboxylic acid cycle, NAD - malic enzyme type (module M00171, partly present)
(1) Phosphoenolpyruvate => Oxaloacetate. Reaction R00345. No gene is listed for this step.
(2) Oxaloacetate <=> L-Aspartate. L-Aspartate + 2-Oxoglutarate <=> Oxaloacetate + L-Glutamate (R00355, EC 2.6.1.1). Catalysed by aspartate aminotransferase, cytoplasmic: Got1l1 (101824766), Got1 (101840215); aspartate aminotransferase, mitochondrial: Got2 (101834566).
(3) L-Aspartate <=> Oxaloacetate. Reaction R00355 (Got1l1, Got1, Got2), as in step 2 of module M00171.
(4) Oxaloacetate <=> (S)-Malate. Reaction R00342 (Mdh1, Mdh2), as in step 10 of module M00009.
(5) (S)-Malate <=> Pyruvate. (S)-Malate + NAD+ <=> Pyruvate + CO2 + NADH + H+ (R00214, EC 1.1.1.38). Catalysed by malate dehydrogenase (oxaloacetate-decarboxylating): Me2 (101843488).
(6) Pyruvate <=> L-Alanine. L-Alanine + 2-Oxoglutarate <=> Pyruvate + L-Glutamate (R00258, EC 2.6.1.2). Catalysed by alanine transaminase: Gpt2 (101822681), Gpt (101842664).
(7) L-Alanine <=> Pyruvate. Reaction R00258 (Gpt2, Gpt), as in step 6 of module M00171.
(8) Pyruvate => Phosphoenolpyruvate. Reaction R00206. No gene is listed for this step.

## Further reactions
* Crotonoyl-CoA <=> (S)-3-Hydroxybutanoyl-CoA. (S)-3-Hydroxybutanoyl-CoA <=> Crotonoyl-CoA + H2O (R03026, EC 4.2.1.17). Catalysed by enoyl-CoA hydratase: Echs1.
* Acetoacetyl-CoA <=> Acetyl-CoA. 2 Acetyl-CoA <=> CoA + Acetoacetyl-CoA (R00238, EC 2.3.1.9). Catalysed by acetyl-CoA C-acetyltransferase: Acat1 (101834622), 106023252, 121132796.
* (2S)-Ethylmalonyl-CoA <=> (2R)-Ethylmalonyl-CoA (R09979, EC 5.1.99.1). Catalysed by methylmalonyl-CoA/ethylmalonyl-CoA epimerase: Mcee.
* Pyruvate => Oxaloacetate. ATP + Pyruvate + HCO3- <=> ADP + Orthophosphate + Oxaloacetate (R00344, EC 6.4.1.1). Catalysed by pyruvate carboxylase: Pc (101824381).
* D-Glycerate => 2-Phospho-D-glycerate. D-Glycerate + ATP <=> 2-Phospho-D-glycerate + ADP (R08572, EC 2.7.1.165). Catalysed by glycerate 2-kinase: Glyctk (101843061).
* Acetate => Acetyl-CoA. ATP + Acetate + CoA <=> AMP + Diphosphate + Acetyl-CoA (R00235, EC 6.2.1.1). Catalysed by acetyl-CoA synthetase: Acss2 (101830110), Acss1 (101833505).
* Glycerone => Glycerone phosphate. ATP + Glycerone <=> ADP + Glycerone phosphate (R01011, EC 2.7.1.29). Catalysed by triose/dihydroxyacetone kinase / FAD-AMP lyase (cyclizing): Tkfc (101840859).
* (S)-Malate <=> Pyruvate + CO2. (S)-Malate + NADP+ <=> Pyruvate + CO2 + NADPH + H+ (R00216, EC 1.1.1.40). Catalysed by malate dehydrogenase (oxaloacetate-decarboxylating)(NADP+): Me1 (101831851), Me3 (101837157).
* D-Ribose 5-phosphate <=> 5-Phospho-alpha-D-ribose 1-diphosphate. ATP + D-Ribose 5-phosphate <=> AMP + 5-Phospho-alpha-D-ribose 1-diphosphate (R01049, EC 2.7.6.1). Catalysed by ribose-phosphate pyrophosphokinase: Prps1 (101828030), Prps1l1 (101829538), Prps2 (101839656).
* 2-Oxoglutarate <=> L-Glutamate. L-Glutamate + NADP+ + H2O <=> 2-Oxoglutarate + Ammonia + NADPH + H+ (R00248, EC 1.4.1.3). Catalysed by glutamate dehydrogenase (NAD(P)+): Glud1 (101825238).
* Pyruvate => Acetyl-CoA. Pyruvate + CoA + NAD+ <=> Acetyl-CoA + CO2 + NADH + H+ (R00209, EC 1.2.1.104). Catalysed by pyruvate dehydrogenase E1 component subunit alpha: Pdha2 (101826990), Pdha1 (101830244); pyruvate dehydrogenase E1 component subunit beta: Pdhb (101844675); dihydrolipoyl dehydrogenase: Dld; pyruvate dehydrogenase E2 component (dihydrolipoyllysine-residue acetyltransferase): Dlat (101836522).
* Butanoyl-CoA => Crotonoyl-CoA. Butanoyl-CoA + FAD <=> FADH2 + Crotonoyl-CoA (R01175, EC 1.3.3.6, 1.3.8.1). Catalysed by acyl-CoA oxidase: Acox1, Acox3; butyryl-CoA dehydrogenase: Acads.
* 2-Oxoglutarate => Succinyl-CoA. 2-Oxoglutarate + CoA + NAD+ <=> Succinyl-CoA + CO2 + NADH + H+ (R08549, EC 1.2.1.105). Catalysed by 2-oxoglutarate dehydrogenase E1 component: Ogdhl, Ogdh; dihydrolipoyl dehydrogenase: Dld; 2-oxoglutarate dehydrogenase E2 component (dihydrolipoamide succinyltransferase): Dlst.
* alpha-D-Glucose 6-phosphate <=> beta-D-Fructose 6-phosphate (R02740, EC 5.3.1.9). Catalysed by glucose-6-phosphate isomerase: Gpi.
* L-Serine => Ammonia + Pyruvate. L-Serine <=> Pyruvate + Ammonia (R00220, EC 4.3.1.17, 4.3.1.19). Catalysed by L-serine/L-threonine ammonia-lyase: Sds (101823717), Sdsl (101840196).
* Ammonia => Carbamoyl phosphate. 2 ATP + Ammonia + CO2 + H2O <=> 2 ADP + Orthophosphate + Carbamoyl phosphate (R00149, EC 6.3.4.16). Catalysed by carbamoyl-phosphate synthase (ammonia): Cps1 (101832270).
* D-Gluconic acid => 6-Phospho-D-gluconate. ATP + D-Gluconic acid <=> ADP + 6-Phospho-D-gluconate (R01737, EC 2.7.1.12). Catalysed by gluconokinase: Idnk (101832206).
* Formaldehyde => Formate. S-Formylglutathione + H2O <=> Formate + Glutathione (R00527, EC 3.1.2.12). Catalysed by S-formylglutathione hydrolase: Esd (101833499).
* Formaldehyde => Formate. S-(Hydroxymethyl)glutathione + NAD+ <=> S-Formylglutathione + NADH + H+ (R06983, EC 1.1.1.284). Catalysed by S-(hydroxymethyl)glutathione dehydrogenase / alcohol dehydrogenase: 101844855.
* D-Glucono-1,5-lactone => D-Gluconic acid. D-Glucono-1,5-lactone + H2O <=> D-Gluconic acid (R01519, EC 3.1.1.17). Catalysed by gluconolactonase: Rgn (101828858), 106022119.

## Modules complete in this genome
* Serine biosynthesis, glycerate-3P => serine (M00020)
* Citrate cycle, first carbon oxidation, oxaloacetate => 2-oxoglutarate (M00010)
* Citrate cycle, second carbon oxidation, 2-oxoglutarate => oxaloacetate (M00011)
* Glycolysis, core module involving three-carbon compounds (M00002)
* Pentose phosphate pathway (Pentose phosphate cycle) (M00004)
* PRPP biosynthesis, ribose-5P => PRPP (M00005)
* Pentose phosphate pathway, oxidative phase, glucose-6P => ribulose-5P (M00006)
* Glycolysis (Embden-Meyerhof pathway), glucose => pyruvate (M00001)
* Pentose phosphate pathway, non-oxidative phase, fructose-6P => ribose-5P (M00007)
* Citrate cycle (TCA cycle, Krebs cycle) (M00009)
* Propanoyl-CoA metabolism, propanoyl-CoA => succinyl-CoA (M00741)
* Glycine cleavage system (M00621)
* Pyruvate oxidation, pyruvate => acetyl-CoA (M00307)
